AGORA2 Enterococcus faecium UAA1025: Vitamin B6 metabolism
Organism: Enterococcus faecium UAA1025
4 reactions and 6 genes.

reaction | equation | compartment | EC | gene rule | PMID
E4PD: Erythrose 4-phosphate dehydrogenase | D-Erythrose 4-phosphate + H2O + NAD+ ⇌ 4-Phospho-D-erythronate + 2 H+ + NADH | cytosol | 1.2.1.72 | 1158551.3.1659.peg or 1158551.3.2134.peg | -
PERD: Erythronate 4-phosphate (4per) dehydrogenase | 4-Phospho-D-erythronate + NAD+ ⇌ H+ + NADH + 2-Oxo-3-hydroxy-4-phosphobutanoate | cytosol | 1.1.1.290 | 1158551.3.2477_4.peg or 1158551.3.2741_4.peg or 1158551.3.2742_4.peg | -
PLPS: Pyridoxine biosynthesis glutamine amidotransferase | Glyceraldehyde 3-phosphate + L-glutamine + D-ribulose 5-phosphate(2-) → L-glutamate + 3 H2O + H+ + phosphate + Pyridoxal 5-phosphate | cytosol | 2.4.2.- | - | -
PYDXK: Pyridoxal Kinase | ATP + Pyridoxal → ADP + H+ + Pyridoxal 5-phosphate | cytosol | 2.7.1.35 | 1158551.3.1551_12.peg | -